Cardiolipin Biosynthesis CL(18:2(9Z,12Z)/22:5(4Z,7Z,10Z,13Z,16Z)/18:2(9Z,12Z)/20:2(11Z,14Z)) (SMP0218571)

Organism: Homo sapiens
Category: Metabolite Pathway / Metabolic

Description:
Cardiolipin (CL) is an important component of the inner mitochondrial membrane where it constitutes about 20% of the total lipid composition. It is essential for the optimal function of numerous enzymes that are involved in mitochondrial energy metabolism (Wikipedia). Cardiolipin biosynthesis occurs mainly in the mitochondria, but there also exists an alternative synthesis route for CDP-diacylglycerol that takes place in the endoplasmic reticulum. This second route may supplement this pathway. All membrane-localized enzymes are coloured dark green in the image. First, dihydroxyacetone phosphate (or glycerone phosphate) from glycolysis is used by the cytosolic enzyme glycerol-3-phosphate dehydrogenase [NAD(+)] to synthesize sn-glycerol 3-phosphate. Second, the mitochondrial outer membrane enzyme glycerol-3-phosphate acyltransferase esterifies an acyl-group to the sn-1 position of sn-glycerol 3-phosphate to form 1-acyl-sn-glycerol 3-phosphate (lysophosphatidic acid or LPA). Third, the enzyme 1-acyl-sn-glycerol-3-phosphate acyltransferase converts LPA into phosphatidic acid (PA or 1,2-diacyl-sn-glycerol 3-phosphate) by esterifying an acyl-group to the sn-2 position of the glycerol backbone. PA is then transferred to the inner mitochondrial membrane to continue cardiolipin synthesis. Fourth, magnesium-dependent phosphatidate cytidylyltransferase catalyzes the conversion of PA into CDP-diacylglycerol. Fifth, CDP-diacylglycerol--glycerol-3-phosphate 3-phosphatidyltransferase synthesizes phosphatidylglycerophosphate (PGP). Sixth, phosphatidylglycerophosphatase and protein-tyrosine phosphatase dephosphorylates PGP to form phosphatidylglycerol (PG). Last, cardiolipin synthase catalyzes the synthesis of cardiolipin by transferring a phosphatidyl group from a second CDP-diacylglycerol to PG. It requires a divalent metal cation cofactor.

References:
PMID 16678169, PMID 21173190, PMID 22409430, PMID 18238778, PMID 16460752, PMID 24549054, PMID 7772607, PMID 14702039, PMID 17974005